483.11 (emmamglass/ProbioticsAndWomensHealth): Pyruvate metabolism
Organism: Neisseria cinerea
10 reactions and 11 genes.
The model file names no subsystems; reactions are grouped by the subsystem or pathway that their identifiers have in BiGG, VMH, KEGG or MetaCyc, so a group may be only a fragment of its pathway.
Identifiers like ncz:NCTC10294_01455 are KEGG genes, often of other species, which seem to stand in for this genome's matching genes.

1. Glyoxalase Ii, EC 3.1.2.6
   (R)-S-Lactoylglutathione + H2O <-> GSH + D-Lactate + H+  (cytosol)
   Genes: ncz:NCTC10294_01455 or ncz:NCTC10294_01369

2. (R)-S-Lactoylglutathione methylglyoxal-lyase (isomerizing), EC 4.4.1.5
   (R)-S-Lactoylglutathione <-> 2-Oxopropanal + GSH  (cytosol)
   Genes: ncz:NCTC10294_00054

3. Aldehyde Dehydrogenase, EC 1.2.1.22, 1.2.1.23, 1.2.1.3
   H2O + NAD + 2-Oxopropanal <-> NADH + Pyruvate + 2 H+  (cytosol)
   Genes: ncz:NCTC10294_01745

4. D-Lactate Dehydrogenase, EC 1.1.1.28
   NAD + D-Lactate <-> Pyruvate + NADH + H+  (cytosol)
   Genes: ncz:NCTC10294_00563

5. Malate Dehydrogenase (Oxaloacetate Decarboxylating) (Nadp+), EC 1.1.1.40
   NADP + L-Malate <-> NADPH + CO2 + Pyruvate  (cytosol)
   Genes: ncz:NCTC10294_00302

6. L-Lactate Dehydrogenase (Ferricytochrome), EC 1.1.2.3
   L-Lactate + 2 Cytochrome c3+ <-> Pyruvate + 2 H+ + 2 Cytochrome c2+  (cytosol)
   Genes: ncz:NCTC10294_00579

7. ATP:pyruvate, water phosphotransferase, EC 2.7.9.2
   H2O + ATP + Pyruvate -> Phosphate + AMP + Phosphoenolpyruvate + 3 H+  (cytosol)
   Genes: ncz:NCTC10294_00270

8. Phosphoenolpyruvate Carboxylase, EC 4.1.1.31
   H2O + CO2 + Phosphoenolpyruvate <-> Phosphate + Oxaloacetate + H+  (cytosol)
   Genes: ncz:NCTC10294_01383

9. (S)-Malate:(acceptor) oxidoreductase, EC 1.1.5.4
   L-Malate + FAD <-> Oxaloacetate + FADH2  (cytosol)
   Genes: acti:UA75_05545 or ncz:NCTC10294_01421

10. (S)-lactaldehyde:NAD+ oxidoreductase, EC 1.2.1.-, 1.2.1.21, 1.2.1.22
   L-Lactaldehyde + H2O + NAD <-> NADH + 2 H+ + L-Lactate  (cytosol)
   Genes: ncz:NCTC10294_01745

Genes: ncz:NCTC10294_01455, ncz:NCTC10294_01369, ncz:NCTC10294_00563, ncz:NCTC10294_00054, acti:UA75_05545, ncz:NCTC10294_01421, ncz:NCTC10294_00302, ncz:NCTC10294_00579, ncz:NCTC10294_00270, ncz:NCTC10294_01745, ncz:NCTC10294_01383